One subsystem of AGORA2 Klebsiella pneumoniae subsp pneumoniae KPNIH7, a genome-scale metabolic model of Klebsiella pneumoniae subsp pneumoniae KPNIH7, version 2.01: 5 reactions and 11 genes.
Reactions are grouped by the subsystem they have in other AGORA2 strains.

- 2,3-Dihydroxybenzoate + ATP + proton -> (2,3-Dihydroxybenzoyl)adenylate + Diphosphate in the cytoplasm. 2,3-dihydroxybenzoate adenylate synthase (EC 2.7.7.58), encoded by KPNIH7_RS15840.
- Malonate + proton -> Acetate + Carbon dioxide in the cytoplasm. Malonate decarboxylase (EC 4.1.1.89), encoded by KPNIH7_RS20285 and unknown gene and (WP_002888347.1 or WP_004152239.1) and KPNIH7_RS20275 and KPNIH7_RS20270 and unknown gene and KPNIH7_RS20265.
- Nicotinamide adenine dinucleotide phosphate + Protein dithiol <-> proton + Nicotinamide adenine dinucleotide phosphate - reduced + Protein disulfide in the cytoplasm. NADPH protein-disulfide oxidoreductase, encoded by KPNIH7_RS02660.
- ATP + Dephospho-CoA + proton <-> Adenine + 2-(5-triphosphoribosyl)-3-dephospho-CoA in the cytoplasm. triphosphoribosyl-dephospho-CoA synthase, encoded by KPNIH7_RS07135 or WP_002913827.1.
- Water + Peptide-L-methionine + Oxidized thioredoxin <-> Peptide-L-methionine (R)-S-oxide + Reduced thioredoxin in the cytoplasm. Peptide-methionine thioredoxin-disulfide S-oxidoreductase, encoded by KPNIH7_RS03135.

Subsystem: Others